One subsystem of EMBL GEMs Geodermatophilus obscurus DSM 43161, a genome-scale metabolic model of Geodermatophilus obscurus DSM 43161: 20 reactions and 3 genes.
The model file names no subsystems; reactions are grouped by the subsystem or pathway that their identifiers have in BiGG, VMH, KEGG or MetaCyc, so a group may be only a fragment of its pathway.

reaction | equation | compartment | EC | gene rule | PMID
3 Hydroxyacyl ACPCoA Transacylase | (R)-3-Hydroxydodecanoyl-[acyl-carrier protein] + CoA ⇌ Acyl carrier protein + (R)-3-Hydroxydodecanoyl-CoA | cytosol | - | - | -
3 Hydroxyacyl ACPCoA Transacylase | (R)-3-Hydroxytetradecanoyl-[acyl-carrier protein] + CoA ⇌ Acyl carrier protein + (R)-3-hydroxytetradecanoyl-coa | cytosol | - | - | -
3 Hydroxyacyl ACPCoA Transacylase | (R)-3-Hydroxyoctanoyl-[acyl-carrier protein] + CoA ⇌ Acyl carrier protein + (R)-Hydroxyoctanoyl-CoA | cytosol | - | - | -
PHAPC80 | (R)-Hydroxyoctanoyl-CoA + Medium-chain length Polyhydroxyalkanoate growing. → CoA + C8:0-Medium-chain length Polyhydroxyalkanoate. | cytosol | - | WP_083427199.1 | -
DPHAPC80 | CoA + C8:0-Medium-chain length Polyhydroxyalkanoate. → (R)-Hydroxyoctanoyl-CoA + Medium-chain length Polyhydroxyalkanoate growing. | cytosol | - | WP_075013173.1 | -
3R  3 Hydroxyacyl CoANADP oxidoreductase | 3-Oxooctanoyl-CoA + H+ + NADPH ⇌ NADP+ + (R)-Hydroxyoctanoyl-CoA | cytosol | 1.1.1.36 | WP_075011739.1 | -
PHAPC100 | (R)-Hydroxydecanoyl-CoA + Medium-chain length Polyhydroxyalkanoate growing. → CoA + C10:0-Medium-chain length Polyhydroxyalkanoate. | cytosol | - | WP_083427199.1 | -
DPHAPC100 | CoA + C10:0-Medium-chain length Polyhydroxyalkanoate. → (R)-Hydroxydecanoyl-CoA + Medium-chain length Polyhydroxyalkanoate growing. | cytosol | - | WP_075013173.1 | -
PHAPC120 | (R)-3-Hydroxydodecanoyl-CoA + Medium-chain length Polyhydroxyalkanoate growing. → CoA + C12:0-Medium-chain length Polyhydroxyalkanoate. | cytosol | - | WP_083427199.1 | -
DPHAPC120 | CoA + C12:0-Medium-chain length Polyhydroxyalkanoate. → (R)-3-Hydroxydodecanoyl-CoA + Medium-chain length Polyhydroxyalkanoate growing. | cytosol | - | WP_075013173.1 | -
R  Hydroxyacyl CoANADP oxidoreductase | 3-Oxododecanoyl-CoA + H+ + NADPH ⇌ NADP+ + (R)-3-Hydroxydodecanoyl-CoA | cytosol | - | WP_075011739.1 | -
PHAPC121 | (R)-Hydroxydodecanoyl-5-en-CoA + Medium-chain length Polyhydroxyalkanoate growing. → CoA + C12:1-Medium-chain length Polyhydroxyalkanoate. | cytosol | - | WP_083427199.1 | -
DPHAPC121 | CoA + C12:1-Medium-chain length Polyhydroxyalkanoate. → (R)-Hydroxydodecanoyl-5-en-CoA + Medium-chain length Polyhydroxyalkanoate growing. | cytosol | - | WP_075013173.1 | -
PHAPC140 | (R)-3-hydroxytetradecanoyl-coa + Medium-chain length Polyhydroxyalkanoate growing. → CoA + C14:0-Medium-chain length Polyhydroxyalkanoate. | cytosol | - | WP_083427199.1 | -
DPHAPC140 | CoA + C14:0-Medium-chain length Polyhydroxyalkanoate. → (R)-3-hydroxytetradecanoyl-coa + Medium-chain length Polyhydroxyalkanoate growing. | cytosol | - | WP_075013173.1 | -
3R  3 Hydroxyacyl CoANADP oxidoreductase | 3-Oxotetradecanoyl-CoA + H+ + NADPH ⇌ NADP+ + (R)-3-hydroxytetradecanoyl-coa | cytosol | 1.1.1.36 | WP_075011739.1 | -
PHAPC141 | (R)-3-hydroxy-cis-myristol-7-eoyl-CoA + Medium-chain length Polyhydroxyalkanoate growing. → CoA + C14:1-Medium-chain length Polyhydroxyalkanoate. | cytosol | - | WP_083427199.1 | -
DPHAPC141 | CoA + C14:1-Medium-chain length Polyhydroxyalkanoate. → (R)-3-hydroxy-cis-myristol-7-eoyl-CoA + Medium-chain length Polyhydroxyalkanoate growing. | cytosol | - | WP_075013173.1 | -
PHAPC60 | (R)-Hydroxyhexanoyl-CoA + Medium-chain length Polyhydroxyalkanoate growing. → CoA + C6:0-Medium-chain length Polyhydroxyalkanoate | cytosol | - | WP_083427199.1 | -
DPHAPC60 | CoA + C6:0-Medium-chain length Polyhydroxyalkanoate → (R)-Hydroxyhexanoyl-CoA + Medium-chain length Polyhydroxyalkanoate growing. | cytosol | - | WP_075013173.1 | -

Genes: WP_075013173.1, WP_083427199.1, WP_075011739.1

Subsystem: PHAs Metabolism